One subsystem of Recon205_20150128 (opencobra/cobratoolbox), a genome-scale metabolic model of Homo sapiens: 46 reactions and 11 genes.

1. UDP-GlcNAc:betaGal beta-1,3-N-acetylglucosaminyltransferase 5
   galactosyl glucosyl ceramide + UDP-N-acetyl-alpha-D-glucosamine(2-) -> proton + UDP + N-acetyl-beta-D-glucosaminyl-(1->3)-beta-D-galactosyl-(1->4)-beta-D-glucosylceramide  (Golgi apparatus)
   Genes: B3GNT5

2. Beta galactosyltransferase, EC 2.4.1.86
   UDP-D-galactose(2-) + N-acetyl-beta-D-glucosaminyl-(1->3)-beta-D-galactosyl-(1->4)-beta-D-glucosylceramide -> proton + UDP + Lc4Cer  (Golgi apparatus)
   Note: general reaction - no gene association get NJ

3. Galactoside 2-alpha-L-fucosyltransferase 1, EC 2.4.1.69
   Lc4Cer + GDP-L-fucose(2-) -> proton + Type IH glycolipid + GDP  (Golgi apparatus)
   Genes: FUT1
   Evidence: PMID 2118655

4. ABO blood group (transferase A, alpha 1-3-N-acetylgalactosaminyltransferase; transferase B, alpha 1-3-galactosyltransferase)
   Type IH glycolipid + UDP-N-acetyl-D-galactosamine(2-) -> proton + UDP + Type IA glycolipid  (Golgi apparatus)
   Genes: ABO
   Evidence: PMID 11421346, 12198488, 2121736

5. fucosyltransferase 3 (galactoside 3(4)-L-fucosyltransferase, Lewis blood group included) 1, EC 2.4.1.65
   Type IA glycolipid + GDP-L-fucose(2-) -> proton + GDP + (Gal)2 (GalNAc)1 (Glc)1 (GlcNAc)1 (LFuc)2 (Cer)1  (Golgi apparatus)
   Genes: FUT3
   Evidence: PMID 12424536, 12493760, 1977660

6. ABO blood group (transferase A, alpha 1-3-N-acetylgalactosaminyltransferase; transferase B, alpha 1-3-galactosyltransferase)
   UDP-D-galactose(2-) + Type IH glycolipid -> proton + UDP + Type IB glycolipid  (Golgi apparatus)
   Genes: ABO
   Evidence: PMID 11421346, 12198488, 2121736

7. fucosyltransferase 3 (galactoside 3(4)-L-fucosyltransferase, Lewis blood group included) 1, EC 2.4.1.65
   Type IB glycolipid + GDP-L-fucose(2-) -> proton + GDP + (Gal)3 (Glc)1 (GlcNAc)1 (LFuc)2 (Cer)1  (Golgi apparatus)
   Genes: FUT3
   Evidence: PMID 12424536, 12493760, 1977660

8. fucosyltransferase 3 (galactoside 3(4)-L-fucosyltransferase, Lewis blood group included) 1, EC 2.4.1.65
   Type IH glycolipid + GDP-L-fucose(2-) -> proton + GDP + Leb glycolipid  (Golgi apparatus)
   Genes: FUT3
   Evidence: PMID 12424536, 12493760, 1977660

9. fucosyltransferase 3 (galactoside 3(4)-L-fucosyltransferase, Lewis blood group included) 1, EC 2.4.1.65
   Lc4Cer + GDP-L-fucose(2-) -> proton + GDP + Lea glycolipid  (Golgi apparatus)
   Genes: FUT3
   Evidence: PMID 12424536, 12493760, 1977660

10. ST3 beta-galactoside alpha-2,3-sialyltransferase 3, EC 2.4.99.6
   Lc4Cer + CMP-N-acetyl-beta-neuraminate(2-) -> proton + CMP + (Gal)3 (Glc)1 (GlcNAc)1 (Cer)1  (Golgi apparatus)
   Genes: (ST3GAL3) or (ST3GAL3) or (ST3GAL3) or (ST3GAL3) or (ST3GAL3) or (ST3GAL3) or (ST3GAL3) or (ST3GAL3) or (ST3GAL3) or (ST3GAL3) or (ST3GAL3)
   Evidence: PMID 8333853

11. fucosyltransferase 3 (galactoside 3(4)-L-fucosyltransferase, Lewis blood group included) 1, EC 2.4.1.65
   GDP-L-fucose(2-) + (Gal)3 (Glc)1 (GlcNAc)1 (Cer)1 -> proton + GDP + IV3-a-Neu5Ac,III4-a-Fuc-Lc4Cer  (Golgi apparatus)
   Genes: FUT3
   Evidence: PMID 12424536, 12493760, 1977660

12. UDP-GlcNAc:betaGal beta-1,3-N-acetylglucosaminyltransferase 3, Golgi apparatus
   UDP-D-galactose(2-) + N-acetyl-beta-D-glucosaminyl-(1->3)-beta-D-galactosyl-(1->4)-beta-D-glucosylceramide -> proton + UDP + Lactoneotetraosylceramide  (Golgi apparatus)
   Genes: B3GNT3
   Evidence: PMID 10072769

13. UDP-GlcNAc:betaGal beta-1,3-N-acetylglucosaminyltransferase 1
   UDP-N-acetyl-alpha-D-glucosamine(2-) + Lactoneotetraosylceramide -> proton + UDP + nLc5Cer  (Golgi apparatus)
   Genes: B3GNT2
   Evidence: PMID 12855703

14. UDP-GlcNAc:betaGal beta-1,3-N-acetylglucosaminyltransferase 3, Golgi apparatus
   UDP-D-galactose(2-) + nLc5Cer -> proton + UDP + i-antigen  (Golgi apparatus)
   Genes: B3GNT3
   Evidence: PMID 10072769

15. UDP-GlcNAc:betaGal beta-1,3-N-acetylglucosaminyltransferase 1
   UDP-N-acetyl-alpha-D-glucosamine(2-) + i-antigen -> proton + UDP + nLc7Cer  (Golgi apparatus)
   Genes: (B3GNT2) or (B3GNT2)
   Evidence: PMID 12855703

16. UDP-GlcNAc:betaGal beta-1,3-N-acetylglucosaminyltransferase 3, Golgi apparatus
   UDP-D-galactose(2-) + nLc7Cer -> proton + UDP + nLc8Cer  (Golgi apparatus)
   Genes: B3GNT3
   Evidence: PMID 10072769

17. Alpha-(1,3)-fucosyltransferase, EC 2.4.1.152
   nLc8Cer + GDP-L-fucose(2-) -> proton + GDP + (Gal)4 (Glc)1 (GlcNAc)3 (LFuc)1 (Cer)1  (Golgi apparatus)
   Genes: FUT9
   Evidence: PMID 10386598

18. Alpha-(1,3)-fucosyltransferase, EC 2.4.1.152
   GDP-L-fucose(2-) + (Gal)4 (Glc)1 (GlcNAc)3 (LFuc)1 (Cer)1 -> proton + GDP + (Gal)4 (Glc)1 (GlcNAc)3 (LFuc)2 (Cer)1  (Golgi apparatus)
   Genes: FUT9
   Evidence: PMID 10386598

19. Alpha-(1,3)-fucosyltransferase, EC 2.4.1.152
   GDP-L-fucose(2-) + (Gal)4 (Glc)1 (GlcNAc)3 (LFuc)2 (Cer)1 -> proton + GDP + (Gal)4 (Glc)1 (GlcNAc)3 (LFuc)3 (Cer)1  (Golgi apparatus)
   Genes: FUT9
   Evidence: PMID 10386598

20. Galactoside 2-alpha-L-fucosyltransferase 1, EC 2.4.1.69
   i-antigen + GDP-L-fucose(2-) -> proton + VI2Fuc-nLc6 + GDP  (Golgi apparatus)
   Genes: FUT1
   Evidence: PMID 2118655

21. ABO blood group (transferase A, alpha 1-3-N-acetylgalactosaminyltransferase; transferase B, alpha 1-3-galactosyltransferase)
   UDP-N-acetyl-D-galactosamine(2-) + VI2Fuc-nLc6 -> proton + UDP + (Gal)3 (GalNAc)1 (Glc)1 (GlcNAc)2 (LFuc)1 (Cer)1  (Golgi apparatus)
   Genes: ABO
   Evidence: PMID 11421346, 12198488, 2121736

22. UDP-GlcNAc:betaGal beta-1,3-N-acetylglucosaminyltransferase 3, Golgi apparatus
   UDP-D-galactose(2-) + (Gal)3 (GalNAc)1 (Glc)1 (GlcNAc)2 (LFuc)1 (Cer)1 -> proton + UDP + (Gal)4 (GalNAc)1 (Glc)1 (GlcNAc)2 (LFuc)1 (Cer)1  (Golgi apparatus)
   Genes: B3GNT3
   Evidence: PMID 10072769

23. Galactoside 2-alpha-L-fucosyltransferase 1, EC 2.4.1.69
   (Gal)4 (GalNAc)1 (Glc)1 (GlcNAc)2 (LFuc)1 (Cer)1 + GDP-L-fucose(2-) -> proton + (Gal)4 (GalNAc)1 (Glc)1 (GlcNAc)2 (LFuc)2 (Cer)1 + GDP  (Golgi apparatus)
   Genes: FUT1
   Evidence: PMID 2118655

24. ABO blood group (transferase A, alpha 1-3-N-acetylgalactosaminyltransferase; transferase B, alpha 1-3-galactosyltransferase)
   UDP-N-acetyl-D-galactosamine(2-) + (Gal)4 (GalNAc)1 (Glc)1 (GlcNAc)2 (LFuc)2 (Cer)1 -> proton + UDP + Type IIIAb  (Golgi apparatus)
   Genes: ABO
   Evidence: PMID 11421346, 12198488, 2121736

25. ABO blood group (transferase A, alpha 1-3-N-acetylgalactosaminyltransferase; transferase B, alpha 1-3-galactosyltransferase)
   UDP-D-galactose(2-) + VI2Fuc-nLc6 -> proton + UDP + (Gal)4 (Glc)1 (GlcNAc)2 (LFuc)1 (Cer)1  (Golgi apparatus)
   Genes: ABO
   Evidence: PMID 11421346, 12198488, 2121736

26. Alpha-(1,3)-fucosyltransferase, EC 2.4.1.152
   VI2Fuc-nLc6 + GDP-L-fucose(2-) -> proton + GDP + (Gal)3 (Glc)1 (GlcNAc)2 (LFuc)2 (Cer)1  (Golgi apparatus)
   Genes: FUT9
   Evidence: PMID 10386598

27. Alpha-(1,3)-fucosyltransferase, EC 2.4.1.152
   GDP-L-fucose(2-) + (Gal)3 (Glc)1 (GlcNAc)2 (LFuc)2 (Cer)1 -> proton + GDP + (Gal)3 (Glc)1 (GlcNAc)2 (LFuc)3 (Cer)1  (Golgi apparatus)
   Genes: FUT9
   Evidence: PMID 10386598

28. Alpha-(1,3)-fucosyltransferase, EC 2.4.1.152
   i-antigen + GDP-L-fucose(2-) -> proton + GDP + V3Fuc-nLc6Cer  (Golgi apparatus)
   Genes: FUT9
   Evidence: PMID 10386598

29. Alpha-(1,3)-fucosyltransferase, EC 2.4.1.152
   GDP-L-fucose(2-) + V3Fuc-nLc6Cer -> proton + GDP + V3Fuc,III3Fuc-nLc6Cer  (Golgi apparatus)
   Genes: FUT9
   Evidence: PMID 10386598

30. Alpha-(1,3)-fucosyltransferase, EC 2.4.1.152
   i-antigen + GDP-L-fucose(2-) -> proton + GDP + III3Fuc-nLc6Cer  (Golgi apparatus)
   Genes: FUT9
   Evidence: PMID 10386598

31. N-acetyllactosaminide beta-1,6-N-acetylglucosaminyl-transferase, EC 2.4.1.150
   UDP-N-acetyl-alpha-D-glucosamine(2-) + i-antigen -> proton + UDP + (Gal)3 (Glc)1 (GlcNAc)3 (Cer)1  (Golgi apparatus)
   Genes: GCNT2
   Evidence: PMID 15161861, 8449405

32. UDP-GlcNAc:betaGal beta-1,3-N-acetylglucosaminyltransferase 3, Golgi apparatus
   UDP-D-galactose(2-) + (Gal)3 (Glc)1 (GlcNAc)3 (Cer)1 -> proton + UDP + I-antigen  (Golgi apparatus)
   Genes: B3GNT3
   Evidence: PMID 10072769

33. Galactoside 2-alpha-L-fucosyltransferase 1, EC 2.4.1.69
   I-antigen + 2 GDP-L-fucose(2-) -> 2 proton + (Gal)4 (Glc)1 (GlcNAc)3 (LFuc)2 (Cer)1 + 2 GDP  (Golgi apparatus)
   Genes: FUT1
   Evidence: PMID 2118655

34. ABO blood group (transferase A, alpha 1-3-N-acetylgalactosaminyltransferase; transferase B, alpha 1-3-galactosyltransferase)
   2 UDP-D-galactose(2-) + (Gal)4 (Glc)1 (GlcNAc)3 (LFuc)2 (Cer)1 -> 2 proton + 2 UDP + (Gal)6 (Glc)1 (GlcNAc)3 (LFuc)2 (Cer)1  (Golgi apparatus)
   Genes: ABO
   Evidence: PMID 11421346, 12198488, 2121736

35. Type 2 lactosamine alpha-2,3-sialyltransferase
   i-antigen + CMP-N-acetyl-beta-neuraminate(2-) -> proton + VI3NeuAc-nLc6Cer + CMP  (Golgi apparatus)
   Genes: ST3GAL6
   Evidence: PMID 10206952

36. Galactoside 2-alpha-L-fucosyltransferase 1, EC 2.4.1.69
   Lactoneotetraosylceramide + GDP-L-fucose(2-) -> proton + Type IIH glycolipid + GDP  (Golgi apparatus)
   Genes: FUT1
   Evidence: PMID 2118655

37. ABO blood group (transferase A, alpha 1-3-N-acetylgalactosaminyltransferase; transferase B, alpha 1-3-galactosyltransferase)
   UDP-D-galactose(2-) + Type IIH glycolipid -> proton + UDP + (Gal)3 (Glc)1 (GlcNAc)1 (LFuc)1 (Cer)1  (Golgi apparatus)
   Genes: ABO
   Evidence: PMID 11421346, 12198488, 2121736

38. ABO blood group (transferase A, alpha 1-3-N-acetylgalactosaminyltransferase; transferase B, alpha 1-3-galactosyltransferase)
   UDP-N-acetyl-D-galactosamine(2-) + Type IIH glycolipid -> proton + UDP + (Gal)2 (GalNAc)1 (Glc)1 (GlcNAc)1 (LFuc)1 (Cer)1  (Golgi apparatus)
   Genes: ABO
   Evidence: PMID 11421346, 12198488, 2121736

39. UDP-GlcNAc:betaGal beta-1,3-N-acetylglucosaminyltransferase 3, Golgi apparatus
   UDP-D-galactose(2-) + (Gal)2 (GalNAc)1 (Glc)1 (GlcNAc)1 (LFuc)1 (Cer)1 -> proton + UDP + (Gal)3 (GalNAc)1 (Glc)1 (GlcNAc)1 (LFuc)1 (Cer)1  (Golgi apparatus)
   Genes: B3GNT3
   Evidence: PMID 10072769

40. Galactoside 2-alpha-L-fucosyltransferase 1, EC 2.4.1.69
   (Gal)3 (GalNAc)1 (Glc)1 (GlcNAc)1 (LFuc)1 (Cer)1 + GDP-L-fucose(2-) -> proton + Type IIIH glycolipid + GDP  (Golgi apparatus)
   Genes: FUT1
   Evidence: PMID 2118655

41. ABO blood group (transferase A, alpha 1-3-N-acetylgalactosaminyltransferase; transferase B, alpha 1-3-galactosyltransferase)
   UDP-N-acetyl-D-galactosamine(2-) + Type IIIH glycolipid -> proton + UDP + Type IIIA glycolipid  (Golgi apparatus)
   Genes: ABO
   Evidence: PMID 11421346, 12198488, 2121736

42. Alpha-(1,3)-fucosyltransferase, EC 2.4.1.152
   Type IIH glycolipid + GDP-L-fucose(2-) -> proton + GDP + Ley glycolipid  (Golgi apparatus)
   Genes: FUT9
   Evidence: PMID 10386598

43. Alpha-(1,3)-fucosyltransferase, EC 2.4.1.152
   Lactoneotetraosylceramide + GDP-L-fucose(2-) -> proton + GDP + Lacto-N-fucopentaosyl III ceramide  (Golgi apparatus)
   Genes: FUT9
   Evidence: PMID 10386598

44. Type 2 lactosamine alpha-2,3-sialyltransferase, EC 2.4.99.10
   Lactoneotetraosylceramide + CMP-N-acetyl-beta-neuraminate(2-) -> proton + CMP + Sialyl-3-paragloboside  (Golgi apparatus)
   Genes: ST3GAL6
   Evidence: PMID 10206952

45. Alpha-(1,3)-fucosyltransferase, EC 2.4.1.152
   GDP-L-fucose(2-) + Sialyl-3-paragloboside -> proton + GDP + IV3-a-NeuAc,III3-a-Fuc-nLc4Cer  (Golgi apparatus)
   Genes: FUT9
   Evidence: PMID 10386598

46. Alpha-2,8-sialyltransferase 8E, EC 2.4.99.8
   CMP-N-acetyl-beta-neuraminate(2-) + Sialyl-3-paragloboside -> proton + 3',8'-LD1 + CMP  (Golgi apparatus)
   Genes: ST8SIA5
   Evidence: PMID 9199191

Genes: ABO, B3GNT2, B3GNT3, B3GNT5, FUT1, FUT3, FUT9, GCNT2, ST3GAL3, ST3GAL6, ST8SIA5

Subsystem: Blood group synthesis